One subsystem of AGORA 1.03 Pediococcus pentosaceus ATCC 25745, a genome-scale metabolic model of Pediococcus pentosaceus ATCC 25745: 3 reactions and 1 gene.

1. Myo-Inositol 1-Phosphatase, EC 3.1.3.25
   H2O + 1D-myo-inositol 1-phosphate(2-) => myo-inositol + phosphate  (cytosol)
   Genes: g.647.peg.786

2. Myo-Inositol 3-Phosphatase, EC 3.1.3.25
   H2O + 1D-myo-inositol 3-phosphate(2-) => myo-inositol + phosphate  (cytosol)
   Genes: g.647.peg.786

3. Myo-Inositol 4-Phosphatase, EC 3.1.3.25
   H2O + 1D-myo-inositol 4-phosphate(2-) => myo-inositol + phosphate  (cytosol)
   Genes: g.647.peg.786

Subsystem: Inositol phosphate metabolism